A KEGG organism pathway
Organism: Hymenobacter weizhouensis (Prokaryotes > Bacteria > Bacteroidota > Hymenobacter)
Projected from a reference pathway through KEGG orthologs, so not all of it need apply to this organism.
Only part of this genome's gene assignments is listed here.

## Reaction sequence 1 (genes listed for only part of it)
(1) Sedoheptulose 7-phosphate <=> D-glycero-beta-D-manno-Heptose 7-phosphate (R05645, EC 5.3.1.28). Catalysed by D-sedoheptulose 7-phosphate isomerase: lpcA (OIS53_12140).
(2) D-glycero-beta-D-manno-Heptose 7-phosphate => D-glycero-beta-D-manno-Heptose 1,7-bisphosphate. Reaction R05646.
(3) D-glycero-beta-D-manno-Heptose 1,7-bisphosphate => D-glycero-beta-D-manno-Heptose 1-phosphate. Reaction R05647.
(4) D-glycero-beta-D-manno-Heptose 1-phosphate => ADP-D-glycero-beta-D-manno-heptose. ATP + D-glycero-beta-D-manno-Heptose 1-phosphate <=> Diphosphate + ADP-D-glycero-beta-D-manno-heptose (R05644, EC 2.7.7.70). Catalysed by D-glycero-beta-D-manno-heptose 1-phosphate adenylyltransferase: rfaE2 (OIS53_14460).
(5) ADP-D-glycero-beta-D-manno-heptose <=> ADP-L-glycero-beta-D-manno-heptose (R05176, EC 5.1.3.20). Catalysed by ADP-L-glycero-D-manno-heptose 6-epimerase: rfaD (OIS53_01090).

## Reaction sequence 2 (genes listed for only part of it)
(1) D-Ribulose 5-phosphate => D-Arabinose 5-phosphate. Reaction R01530.
(2) D-Arabinose 5-phosphate => 3-Deoxy-D-manno-octulosonate 8-phosphate. Reaction R03254.
(3) 3-Deoxy-D-manno-octulosonate 8-phosphate => 3-Deoxy-D-manno-octulosonate. 3-Deoxy-D-manno-octulosonate 8-phosphate + H2O <=> 3-Deoxy-D-manno-octulosonate + Orthophosphate (R03350, EC 3.1.3.45). Catalysed by 3-deoxy-D-manno-octulosonate 8-phosphate phosphatase (KDO 8-P phosphatase): OIS53_11880.
(4) 3-Deoxy-D-manno-octulosonate => CMP-3-deoxy-D-manno-octulosonate. CTP + 3-Deoxy-D-manno-octulosonate <=> Diphosphate + CMP-3-deoxy-D-manno-octulosonate (R03351, EC 2.7.7.38). Catalysed by 3-deoxy-manno-octulosonate cytidylyltransferase (CMP-KDO synthetase): kdsB (OIS53_02980).

## Further reactions
  UDP-N-acetyl-alpha-D-glucosamine => UDP-2-acetamido-2,6-dideoxy-beta-L-arabino-hexos-4-ulose. UDP-N-acetyl-alpha-D-glucosamine <=> UDP-2-acetamido-2,6-dideoxy-beta-L-arabino-hexos-4-ulose + H2O (R09697, EC 4.2.1.115). Catalysed by UDP-N-acetylglucosamine 4,6-dehydratase: pseB (OIS53_06600).
  D-Fructose 6-phosphate => D-Glucosamine 6-phosphate. L-Glutamine + D-Fructose 6-phosphate <=> L-Glutamate + D-Glucosamine 6-phosphate (R00768, EC 2.6.1.16). Catalysed by glutamine---fructose-6-phosphate transaminase (isomerizing): glmS (OIS53_14490).
  UDP-N-acetyl-alpha-D-glucosamine => UDP-N-acetyl-3-(1-carboxyvinyl)-D-glucosamine. Phosphoenolpyruvate + UDP-N-acetyl-alpha-D-glucosamine <=> UDP-N-acetyl-3-(1-carboxyvinyl)-D-glucosamine + Orthophosphate (R00660, EC 2.5.1.7). Catalysed by UDP-N-acetylglucosamine 1-carboxyvinyltransferase: murA (OIS53_06180).
  D-Mannose 6-phosphate <=> D-Mannose 1-phosphate (R01818, EC 5.4.2.8). Catalysed by phosphomannomutase: glmM (OIS53_12560).
  Sedoheptulose 7-phosphate <=> D-glycero-alpha-D-manno-Heptose 7-phosphate (R09769, EC 5.3.1.28). Catalysed by D-sedoheptulose 7-phosphate isomerase: lpcA.
  alpha-D-Glucose 6-phosphate => D-Glucose 1-phosphate. D-Glucose 1-phosphate <=> alpha-D-Glucose 6-phosphate (R00959, EC 5.4.2.2). Catalysed by phosphoglucomutase: OIS53_01920.
  alpha-D-Galactose => alpha-D-Galactose 1-phosphate. ATP + alpha-D-Galactose <=> ADP + alpha-D-Galactose 1-phosphate (R01092, EC 2.7.1.6). Catalysed by galactokinase: galK (OIS53_13895).
  UDP-glucose <=> UDP-alpha-D-galactose (R00291, EC 5.1.3.2). Catalysed by UDP-glucose 4-epimerase: galE (OIS53_14055).
  D-Glucose 1-phosphate => ADP-glucose. ATP + D-Glucose 1-phosphate <=> Diphosphate + ADP-glucose (R00948, EC 2.7.7.27). Catalysed by glucose-1-phosphate adenylyltransferase: OIS53_09410.

Name of this pathway: Biosynthesis of nucleotide sugars - Hymenobacter weizhouensis
KEGG pathway hyu01250
Class: Pathway map

## Modules complete in this genome
  CMP-KDO biosynthesis, ribulose-5P => CMP-KDO (M00063)
  ADP-LDmanHep biosynthesis, sedoheptulose-7P => ADP-LDmanHep (M00064)
  UDP-Gal biosynthesis, Gal => UDP-Gal (M00554)
  UDP-Galf biosynthesis, UDP-Glc => UDP-Galf (M01004)
